BiGGr 562_28411: Histidine metabolism
Organism: Escherichia coli (genome 562.28411)
8 reactions and 9 genes.
The model file names no subsystems; reactions are grouped by the subsystem or pathway that their identifiers have in BiGG, VMH, KEGG or MetaCyc, so a group may be only a fragment of its pathway.

- H2O + L-histidinol(1+) + 2 NAD(1-) → 3 hydron + L-histidine zwitterion + 2 NADH(2-) in the cytosol. histidinol dehydrogenase (EC 1.1.1.23), encoded by EKDJFMME_02021.
- ATP(4-) + D-ribofuranose 5-phosphate(2-) ⇌ adenosine 5'-monophosphate(2-) + hydron + 5-O-phosphonato-alpha-D-ribofuranosyl diphosphate(5-) in the cytosol. phosphoribosylpyrophosphate synthetase (EC 2.7.6.1), encoded by EKDJFMME_01203.
- ATP(4-) + 5-O-phosphonato-alpha-D-ribofuranosyl diphosphate(5-) → diphosphate(3-) + 1-(5-phospho-beta-D-ribosyl)-ATP(6-) in the cytosol. ATP phosphoribosyltransferase (EC 2.4.2.17), encoded by EKDJFMME_02020.
- H2O + 1-(5-phospho-beta-D-ribosyl)-ATP(6-) → hydron + diphosphate(3-) + 1-(5-phosphonato-beta-D-ribosyl)-5'-AMP(4-) in the cytosol. phosphoribosyl-ATP pyrophosphatase (EC 3.6.1.31), encoded by EKDJFMME_02027.
- 1-(5-phospho-beta-D-ribosyl)-5-[(5-phospho-beta-D-ribosylamino)methylideneamino]imidazole-4-carboxamide(4-) ⇌ 5-[(5-phospho-1-deoxy-D-ribulos-1-ylimino)methylamino]-1-(5-phospho-beta-D-ribosyl)imidazole-4-carboxamide(4-) in the cytosol. 1-(5-phosphoribosyl)-5-[(5-phosphoribosylamino)methylideneamino)imidazole-4-carboxamide isomerase (EC 5.3.1.16), encoded by EKDJFMME_02025.
- L-glutamine + 5-[(5-phospho-1-deoxy-D-ribulos-1-ylimino)methylamino]-1-(5-phospho-beta-D-ribosyl)imidazole-4-carboxamide(4-) → 5-amino-1-(5-phospho-D-ribosyl)imidazole-4-carboxamide(2-) + D-erythro-1-(imidazol-4-yl)glycerol 3-phosphate(2-) + L-glutamate(1-) + hydron in the cytosol. Imidazole-glycerol-3-phosphate synthase (EC 2.4.2.-, 4.1.3.-, 4.3.2.), encoded by EKDJFMME_02024 and EKDJFMME_02026.
- D-erythro-1-(imidazol-4-yl)glycerol 3-phosphate(2-) → H2O + 3-(imidazol-4-yl)-2-oxopropyl phosphate(2-) in the cytosol. imidazoleglycerol-phosphate dehydratase (EC 4.2.1.19), encoded by EKDJFMME_02023.
- L-glutamate(1-) + 3-(imidazol-4-yl)-2-oxopropyl phosphate(2-) → 2-oxoglutarate(2-) + L-histidinol phosphate(1-) in the cytosol. histidinol-phosphate transaminase (EC 2.6.1.9), encoded by EKDJFMME_02022.

Genes: EKDJFMME_02020, EKDJFMME_02021, EKDJFMME_02023, EKDJFMME_01203, EKDJFMME_02027, EKDJFMME_02025, EKDJFMME_02022, EKDJFMME_02024, EKDJFMME_02026